A KEGG organism pathway
Organism: Methanococcus maripaludis DSM 2067 (Prokaryotes > Archaea > Methanobacteriota > Methanococcus)
The steps and any description are KEGG's general ones. This genome's genes are matched to them by orthology.

[Reactions]
L-Methionine => S-Adenosyl-L-methionine. Orthophosphate + Diphosphate + S-Adenosyl-L-methionine <=> ATP + L-Methionine + H2O (R00177, EC 2.5.1.6). Catalysed by S-adenosylmethionine synthetase: MMJJ_11970.
5,10-Methylenetetrahydrofolate <=> Dihydrofolate. dUMP + 5,10-Methylenetetrahydrofolate <=> Dihydrofolate + dTMP (R02101, EC 2.1.1.45). Catalysed by thymidylate synthase: thyA1 (MMJJ_14600).

[Other genes on the map]
merA (MMJJ_15070): Mercuric reductase [K00382; EC 1.8.1.4]

The pathway described above: One carbon pool by folate - Methanococcus maripaludis DSM 2067
KEGG pathway mmad00670
Class: Metabolism > Metabolism of cofactors and vitamins
